lipid remodeling, cold stress in an organism or community that the file does not name
Subsystem of Model Exported from COBRA Toolbox (emilpaulitz/PCM), a genome-scale metabolic model of an organism or community that the file does not name. It holds 20 reactions and 1 gene.

1. galactolipase, EC 3.1.1.26
   2 H2O, water [chloroplast] + [GL0501] MGDG(16:1(7Z)/16:1(7Z)) [chloroplastMembrane] → 2 H+, proton [chloroplast] + 3-beta-D-Galactosyl-sn-glycerol [chloroplast] + 2 [FA0101] FA 16:1(7Z) [chloroplastMembrane]
   Genes: LOC103703032

2. galactolipase, EC 3.1.1.26
   2 H2O, water [chloroplast] + [GL0501] MGDG(18:3(9Z,12Z,15Z)/16:2(7Z,10Z)), prokaryotic [chloroplastMembrane] → 2 H+, proton [chloroplast] + 3-beta-D-Galactosyl-sn-glycerol [chloroplast] + [FA0101] FA 16:2(7Z,10Z) [chloroplastMembrane] + [FA0101] FA 18:3(9Z,12Z,15Z) [chloroplastMembrane]
   Genes: LOC103703032

3. galactolipase, EC 3.1.1.26
   2 H2O, water [chloroplast] + [GL0501] MGDG(18:3(9Z,12Z,15Z)/16:3(7Z,10Z,13Z)), prokaryotic [chloroplastMembrane] → 2 H+, proton [chloroplast] + 3-beta-D-Galactosyl-sn-glycerol [chloroplast] + [FA0101] FA 16:3(7Z,10Z,13Z) [chloroplastMembrane] + [FA0101] FA 18:3(9Z,12Z,15Z) [chloroplastMembrane]
   Genes: LOC103703032

4. galactolipase, EC 3.1.1.26
   2 H2O, water [chloroplast] + [GL0501] MGDG(18:2(9Z,12Z)/18:2(9Z,12Z)) [chloroplastMembrane] → 2 H+, proton [chloroplast] + 3-beta-D-Galactosyl-sn-glycerol [chloroplast] + 2 [FA0101] FA 18:2(9Z,12Z) [chloroplastMembrane]
   Genes: LOC103703032

5. galactolipase, EC 3.1.1.26
   2 H2O, water [chloroplast] + [GL0501] MGDG(18:2(9Z,12Z)_18:3(9Z,12Z,15Z)) [chloroplastMembrane] → 2 H+, proton [chloroplast] + 3-beta-D-Galactosyl-sn-glycerol [chloroplast] + [FA0101] FA 18:2(9Z,12Z) [chloroplastMembrane] + [FA0101] FA 18:3(9Z,12Z,15Z) [chloroplastMembrane]
   Genes: LOC103703032

6. galactolipase, EC 3.1.1.26
   2 H2O, water [chloroplast] + [GL0501] MGDG(18:3(9Z,12Z,15Z)/18:3(9Z,12Z,15Z)) [chloroplastMembrane] → 2 H+, proton [chloroplast] + 3-beta-D-Galactosyl-sn-glycerol [chloroplast] + 2 [FA0101] FA 18:3(9Z,12Z,15Z) [chloroplastMembrane]
   Genes: LOC103703032

7. galactolipase, EC 3.1.1.26
   2 H2O, water [chloroplast] + [GL0501] MGDG(16:1(7Z)/16:2(7Z,10Z)) [chloroplastMembrane] → 2 H+, proton [chloroplast] + 3-beta-D-Galactosyl-sn-glycerol [chloroplast] + [FA0101] FA 16:1(7Z) [chloroplastMembrane] + [FA0101] FA 16:2(7Z,10Z) [chloroplastMembrane]
   Genes: LOC103703032

8. galactolipase, EC 3.1.1.26
   2 H2O, water [chloroplast] + [GL0501] MGDG(16:2(7Z,10Z)/16:2(7Z,10Z)) [chloroplastMembrane] → 2 H+, proton [chloroplast] + 3-beta-D-Galactosyl-sn-glycerol [chloroplast] + 2 [FA0101] FA 16:2(7Z,10Z) [chloroplastMembrane]
   Genes: LOC103703032

9. galactolipase, EC 3.1.1.26
   2 H2O, water [chloroplast] + [GL0501] MGDG(16:2(7Z,10Z)/16:3(7Z,10Z,13Z)) [chloroplastMembrane] → 2 H+, proton [chloroplast] + 3-beta-D-Galactosyl-sn-glycerol [chloroplast] + [FA0101] FA 16:2(7Z,10Z) [chloroplastMembrane] + [FA0101] FA 16:3(7Z,10Z,13Z) [chloroplastMembrane]
   Genes: LOC103703032

10. galactolipase, EC 3.1.1.26
   2 H2O, water [chloroplast] + [GL0501] MGDG(18:1(9Z)/16:1(7Z)), prokaryotic [chloroplastMembrane] → 2 H+, proton [chloroplast] + 3-beta-D-Galactosyl-sn-glycerol [chloroplast] + [FA0101] FA 16:1(7Z) [chloroplastMembrane] + [FA0101] FA 18:1(9Z) [chloroplast]
   Genes: LOC103703032

11. galactolipase, EC 3.1.1.26
   2 H2O, water [chloroplast] + [GL0501] MGDG(18:2(9Z,12Z)/16:1(7Z)), prokaryotic [chloroplastMembrane] → 2 H+, proton [chloroplast] + 3-beta-D-Galactosyl-sn-glycerol [chloroplast] + [FA0101] FA 16:1(7Z) [chloroplastMembrane] + [FA0101] FA 18:2(9Z,12Z) [chloroplastMembrane]
   Genes: LOC103703032

12. galactolipase, EC 3.1.1.26
   2 H2O, water [chloroplast] + [GL0501] MGDG(18:1(9Z)/16:2(7Z,10Z)), prokaryotic [chloroplastMembrane] → 2 H+, proton [chloroplast] + 3-beta-D-Galactosyl-sn-glycerol [chloroplast] + [FA0101] FA 16:2(7Z,10Z) [chloroplastMembrane] + [FA0101] FA 18:1(9Z) [chloroplast]
   Genes: LOC103703032

13. galactolipase, EC 3.1.1.26
   2 H2O, water [chloroplast] + [GL0501] MGDG(18:2(9Z,12Z)/16:2(7Z,10Z)), prokaryotic [chloroplastMembrane] → 2 H+, proton [chloroplast] + 3-beta-D-Galactosyl-sn-glycerol [chloroplast] + [FA0101] FA 16:2(7Z,10Z) [chloroplastMembrane] + [FA0101] FA 18:2(9Z,12Z) [chloroplastMembrane]
   Genes: LOC103703032

14. galactolipase, EC 3.1.1.26
   2 H2O, water [chloroplast] + [GL0501] MGDG(18:2(9Z,12Z)/16:3(7Z,10Z,13Z)), prokaryotic [chloroplastMembrane] → 2 H+, proton [chloroplast] + 3-beta-D-Galactosyl-sn-glycerol [chloroplast] + [FA0101] FA 16:3(7Z,10Z,13Z) [chloroplastMembrane] + [FA0101] FA 18:2(9Z,12Z) [chloroplastMembrane]
   Genes: LOC103703032

15. phytyl ester synthase, EC 2.3.1.-
   [FA0706] 16:0-acp [Hexadecanoyl-[acyl-carrier-protein]] [chloroplast] + [GL0201] DG(16:0/16:0) [chloroplastMembrane] → holo-[acyl-carrier-protein] [chloroplast] + [GL0301] TG(16:0/16:0/16:0) [plastoglobuli]

16. phytyl ester synthase, EC 2.3.1.-
   [FA0706] 16:0-acp [Hexadecanoyl-[acyl-carrier-protein]] [chloroplast] + [GL0201] DG(18:1(9Z)/16:0), prokaryotic [chloroplastMembrane] → holo-[acyl-carrier-protein] [chloroplast] + [GL0301] TG(16:0_16:0_18:1(9Z)) [plastoglobuli]

17. galactolipid galactosyltransferase, EC 2.4.1.184
   [GL0501] MGDG(18:2(9Z,12Z)_18:3(9Z,12Z,15Z)) + [GL0501] MGDG(18:1(9Z)/16:2(7Z,10Z)), prokaryotic → [GL0201] DG(18:2(9Z,12Z)_18:3(9Z,12Z,15Z)) + [GL0501] DGDG(18:1(9Z)/16:2(7Z,10Z)), prokaryotic  (chloroplastMembrane)

18. phytyl ester synthase, EC 2.3.1.-
   [FA0706] 18:1(9Z)-acp [Oleoyl-(acyl-carrier-protein)] [chloroplast] + [GL0201] DG(18:2(9Z,12Z)_18:3(9Z,12Z,15Z)) [chloroplastMembrane] → holo-[acyl-carrier-protein] [chloroplast] + [GL0301] TG(18:1(9Z)_18:2(9Z,12Z)_18:3(9Z,12Z,15Z)) [plastoglobuli]

19. galactolipid galactosyltransferase, EC 2.4.1.184
   [GL0501] MGDG(18:1(9Z)/18:2(9Z,12Z)) + [GL0501] MGDG(18:3(9Z,12Z,15Z)/18:3(9Z,12Z,15Z)) → [GL0201] DG(18:1(9Z)_18:2(9Z,12Z)) + [GL0501] DGDG(18:3(9Z,12Z,15Z)/18:3(9Z,12Z,15Z))  (chloroplastMembrane)

20. phytyl ester synthase, EC 2.3.1.-
   [FA0706] 16:0-acp [Hexadecanoyl-[acyl-carrier-protein]] [chloroplast] + [GL0201] DG(18:1(9Z)_18:2(9Z,12Z)) [chloroplastMembrane] → holo-[acyl-carrier-protein] [chloroplast] + [GL0301] TG(16:0_18:1(9Z)_18:2(9Z,12Z)) [plastoglobuli]